One subsystem of iAF1260 (Alef125/Biology), a genome-scale metabolic model of an organism or community that the file does not name: 12 reactions.
The model file names no subsystems; reactions are grouped by the subsystem or pathway that their identifiers have in BiGG, VMH, KEGG or MetaCyc, so a group may be only a fragment of its pathway.

1. Alanyl aminopeptidase (cys-gly), EC 3.4.11.1, 3.4.11.2, 3.4.11.23
   Cys Gly C5H10N2O3S + H2O => cys-L + Glycine  (cytosol)

2. Cysteine Desulfhydrase, EC 4.4.1.1, 4.4.1.28, 4.4.1.8
   cys-L + H2O => Hydrogen sulfide + Ammonium + Pyruvate  (cytosol) Closed in the default model.

3. Cysteine synthase, EC 2.5.1.47, 2.5.1.65
   O-Acetyl-L-serine + Hydrogen sulfide => Acetate + cys-L + H+  (cytosol)

4. D-cysteine desulfhydrase, EC 4.4.1.15
   cys-D + H2O => Hydrogen sulfide + Ammonium + Pyruvate  (cytosol)

5. L-cysteine sulfinic acid desulfurase, EC 4.1.1.12, 4.4.1.1
   3-Sulfino-L-alanine + 2 H+ => Sulfur dioxide + ala-L  (cytosol)

6. 3-mercaptopyruvate sulfurtransferase, EC 2.8.1.2
   Mercaptopyruvate + Hydrogen cyanide => H+ + Pyruvate + Thiocyanate  (cytosol)

7. Sulfate adenyltransferase, EC 2.7.7.4
   ATP C10H12N5O13P3 + GTP C10H12N5O14P3 + H2O + Sulfate => Adenosine 5'-phosphosulfate + GDP C10H12N5O11P2 + Phosphate + Diphosphate  (cytosol)

8. Adenylyl-sulfate kinase, EC 2.7.1.25
   Adenosine 5'-phosphosulfate + ATP C10H12N5O13P3 => 3'-Phosphoadenylyl sulfate + ADP C10H12N5O10P2 + H+  (cytosol)

9. Phosphoadenylyl-sulfate reductase (thioredoxin), EC 1.8.4.8
   3'-Phosphoadenylyl sulfate + Reduced thioredoxin => 2 H+ + Adenosine 3',5'-bisphosphate + Sulfite + Oxidized thioredoxin  (cytosol)

10. 3',5'-bisphosphate nucleotidase, EC 3.1.3.7, 3.1.3.97
   H2O + Adenosine 3',5'-bisphosphate => AMP C10H12N5O7P + Phosphate  (cytosol)

11. Phosphoadenylyl-sulfate reductase (glutaredoxin), EC 1.8.4.8
   Glutaredoxin (reduced) + 3'-Phosphoadenylyl sulfate => Glutaredoxin (oxidized) + 2 H+ + Adenosine 3',5'-bisphosphate + Sulfite  (cytosol)

12. Serine O-acetyltransferase, EC 2.3.1.30
   Acetyl-CoA + ser-L <=> O-Acetyl-L-serine + CoA  (cytosol)

Subsystem: Cysteine Metabolism